A KEGG organism pathway
Organism: Escherichia coli APEC O1 (APEC) (Prokaryotes > Bacteria > Enterobacteria > Escherichia)
The steps and any description are KEGG's general ones. This genome's genes are matched to them by orthology.

[Reaction sequence 1]
1. Nitrate => Nitrite. Nitrite + Acceptor + H2O <=> Nitrate + Reduced acceptor (R00798, EC 1.7.99.-). Catalysed by nitrate reductase / nitrite oxidoreductase, alpha subunit: narG (APECO1_341), narZ (APECO1_605); nitrate reductase / nitrite oxidoreductase, beta subunit: narH (APECO1_342), narY (APECO1_604); nitrate reductase gamma subunit: narI (APECO1_344), narV (APECO1_602); nitrate reductase (cytochrome): napA (APECO1_4353); nitrate reductase (cytochrome), electron transfer subunit: napB (APECO1_4356). Alternatively: Nitrate + Hydroquinone <=> Nitrite + Quinone + H2O (R09497, EC 1.7.5.1). Catalysed by nitrate reductase / nitrite oxidoreductase, alpha subunit: narG, narZ; nitrate reductase / nitrite oxidoreductase, beta subunit: narH, narY; nitrate reductase gamma subunit: narI, narV. Alternatively: 2 Ferrocytochrome + Nitrate <=> 2 Ferricytochrome + Nitrite + H2O (R03071, EC 1.9.6.1). Catalysed by nitrate reductase (cytochrome): napA.
2. Nitrite => Ammonia. Ammonia + 3 NAD+ + 2 H2O <=> Nitrite + 3 NADH + 3 H+ (R00787, EC 1.7.1.15). Catalysed by nitrite reductase (NADH) large subunit: nirB (APECO1_3091); nitrite reductase (NADH) small subunit: nirD (APECO1_3090). Alternatively: Ammonia + 2 H2O + 6 Ferricytochrome c <=> Nitrite + 6 Ferrocytochrome c + 6 H+ (R05712, EC 1.7.2.2). Catalysed by nitrite reductase (cytochrome c-552): nrfA (APECO1_2385).

[Further reactions]
  Carbamoyl phosphate => Carbamate. ATP + Carbamate <=> ADP + Carbamoyl phosphate (R01395, EC 2.7.2.2). Catalysed by carbamate kinase: arcC (APECO1_1494), yahI (APECO1_1668), APECO1_2143, APECO1_2636, yqeA (APECO1_3652).
  Ammonia => L-Glutamine. ATP + L-Glutamate + Ammonia <=> ADP + Orthophosphate + L-Glutamine (R00253, EC 6.3.1.2). Catalysed by glutamine synthetase: glnA (APECO1_2592).
  L-Glutamate <=> Ammonia. L-Glutamate + NADP+ + H2O <=> 2-Oxoglutarate + Ammonia + NADPH + H+ (R00248, EC 1.4.1.13, 1.4.1.4). Catalysed by glutamate dehydrogenase (NADP+): gdhA (APECO1_831); glutamate synthase (NADPH) large chain: gltB (APECO1_32232); glutamate synthase (NADPH) small chain: gltD (APECO1_3223).
  L-Glutamine => L-Glutamate. 2 L-Glutamate + NADP+ <=> L-Glutamine + 2-Oxoglutarate + NADPH + H+ (R00114, EC 1.4.1.13). Catalysed by glutamate synthase (NADPH) large chain: gltB; glutamate synthase (NADPH) small chain: gltD.
  CO2 => HCO3-. HCO3- + H+ <=> CO2 + H2O (R10092, EC 4.2.1.1). Catalysed by carbonic anhydrase: yadF (APECO1_1859).
  Hydroxylamine => Ammonia. Ammonia + NAD+ + H2O <=> Hydroxylamine + NADH + H+ (R00143, EC 1.7.99.1). Catalysed by hydroxylamine reductase: hcp (APECO1_1221).

[Other genes on the map]
  narK (APECO1_340): nitrate/nitrite transporter NarK [K02575]
  narU (APECO1_606): nitrite extrusion protein 2 [K02575]

Name of this pathway: Nitrogen metabolism - Escherichia coli APEC O1 (APEC)
KEGG pathway ecv00910
Class: Metabolism > Energy metabolism

[Modules complete in this genome]
  Dissimilatory nitrate reduction, nitrate => ammonia (M00530)
